4 hydroxyphenylacetate catabolism in an organism or community that the file does not name
Subsystem of SRR9274673.asm1 (Gibbons-Lab/2021_microbiome_course_data), a genome-scale metabolic model of an organism or community that the file does not name. It holds 5 reactions and 1 gene.
The model file names no subsystems; reactions are grouped by the subsystem or pathway that their identifiers have in BiGG, VMH, KEGG or MetaCyc, so a group may be only a fragment of its pathway.

reaction | equation | compartment | EC | gene rule | PMID
HPA3MO: 4 hydroxyphenylacetate 3 monooxygenase nadh | 4-Hydroxyphenylacetate + H+ + NADH + O2 => 3-4-Dihydroxyphenylacetate + H2O + NAD+ | cytosol | 1.14.14.9 | - | -
DHPDO: 3 4 dihydroxyphenylacetate 2 3 dioxygenase | 3-4-Dihydroxyphenylacetate + O2 => 2-Hydroxy-5-carboxymethylmuconate-Semialdehyde + H+ | cytosol | 1.13.11.15 | - | -
CMCMSAD: 4 carboxy 2 hydroxymuconate 6 semialdehyde dehydrogenase | 2-Hydroxy-5-carboxymethylmuconate-Semialdehyde + H2O + NAD+ => 5-Carboxymethyl-2-hydroxymuconate + 2 H+ + NADH | cytosol | 1.1.1.312, 1.2.1.60 | - | -
CMHMI: 5 carboxymethyl 2 hydroxymuconate delta isomerase | 5-Carboxymethyl-2-hydroxymuconate => 5-Carboxy-2-oxohept-3-enedioate | cytosol | 5.3.3.10 | - | -
OPTCCL: 5 carboxy 2 oxohept 3 enedioate decarboxylation | 5-Carboxy-2-oxohept-3-enedioate + H+ => 2-Hydroxyhepta-2-4-dienedioate + CO2 | cytosol | - | k141_99_12 | -